Metabolic pathways - Mycobacterium canettii CIPT 140070008 (part 2 of 8)
KEGG pathway mcv01100
Organism: Mycobacterium canettii CIPT 140070008 (Prokaryotes > Bacteria > Actinomycetota > Mycobacterium)
Derived from the reference map by orthology, which does not show that the pathway is active here.

De novo purine biosynthesis, PRPP + glutamine => IMP (module M00048, complete in this genome):
9) 1-(5'-Phosphoribosyl)-5-amino-4-(N-succinocarboxamide)-imidazole <=> 1-(5'-Phosphoribosyl)-5-amino-4-imidazolecarboxamide. 1-(5'-Phosphoribosyl)-5-amino-4-(N-succinocarboxamide)-imidazole <=> Fumarate + 1-(5'-Phosphoribosyl)-5-amino-4-imidazolecarboxamide (R04559, EC 4.3.2.2). Catalysed by adenylosuccinate lyase: BN43_20213.
10) 1-(5'-Phosphoribosyl)-5-amino-4-imidazolecarboxamide <=> 1-(5'-Phosphoribosyl)-5-formamido-4-imidazolecarboxamide. 10-Formyltetrahydrofolate + 1-(5'-Phosphoribosyl)-5-amino-4-imidazolecarboxamide <=> Tetrahydrofolate + 1-(5'-Phosphoribosyl)-5-formamido-4-imidazolecarboxamide (R04560, EC 2.1.2.3). Catalysed by phosphoribosylaminoimidazolecarboxamide formyltransferase / IMP cyclohydrolase: purH (BN43_20435).
11) 1-(5'-Phosphoribosyl)-5-formamido-4-imidazolecarboxamide <=> IMP. IMP + H2O <=> 1-(5'-Phosphoribosyl)-5-formamido-4-imidazolecarboxamide (R01127, EC 3.5.4.10). Catalysed by phosphoribosylaminoimidazolecarboxamide formyltransferase / IMP cyclohydrolase: purH.

Pentose phosphate pathway (Pentose phosphate cycle) (module M00004, complete in this genome):
1) beta-D-Glucose 6-phosphate <=> D-Glucono-1,5-lactone 6-phosphate. beta-D-Glucose 6-phosphate + NADP+ <=> D-Glucono-1,5-lactone 6-phosphate + NADPH + H+ (R02736, EC 1.1.1.363, 1.1.1.49). Catalysed by glucose-6-phosphate 1-dehydrogenase: zwf (BN43_30181), zwf (BN43_30558). Alternatively: beta-D-Glucose 6-phosphate + NAD+ <=> D-Glucono-1,5-lactone 6-phosphate + NADH + H+ (R10907, EC 1.1.1.363). Catalysed by glucose-6-phosphate 1-dehydrogenase: zwf.
2) D-Glucono-1,5-lactone 6-phosphate <=> 6-Phospho-D-gluconate. D-Glucono-1,5-lactone 6-phosphate + H2O <=> 6-Phospho-D-gluconate (R02035, EC 3.1.1.31). Catalysed by 6-phosphogluconolactonase: devB (BN43_30555).
3) 6-Phospho-D-gluconate <=> D-Ribulose 5-phosphate. 6-Phospho-D-gluconate + NADP+ <=> D-Ribulose 5-phosphate + CO2 + NADPH + H+ (R01528, EC 1.1.1.44). Catalysed by 6-phosphogluconate dehydrogenase: gnd (BN43_30182), gnd (BN43_30984). Alternatively: 6-Phospho-D-gluconate + NAD+ <=> D-Ribulose 5-phosphate + CO2 + NADH + H+ (R10221, EC 1.1.1.343). Catalysed by 6-phosphogluconate dehydrogenase: gnd.
4) D-Ribulose 5-phosphate <=> D-Xylulose 5-phosphate (R01529, EC 5.1.3.1). Catalysed by ribulose-phosphate 3-epimerase: rpe (BN43_30516).
5) From the product of step 3: D-Ribulose 5-phosphate <=> D-Ribose 5-phosphate. D-Ribose 5-phosphate <=> D-Ribulose 5-phosphate (R01056, EC 5.3.1.6). Catalysed by ribose 5-phosphate isomerase B: rpiB (BN43_40127).
6) D-Ribose 5-phosphate + D-Xylulose 5-phosphate <=> Sedoheptulose 7-phosphate + D-Glyceraldehyde 3-phosphate. Sedoheptulose 7-phosphate + D-Glyceraldehyde 3-phosphate <=> D-Ribose 5-phosphate + D-Xylulose 5-phosphate (R01641, EC 2.2.1.1). Catalysed by transketolase: tkt (BN43_30560).
7) Sedoheptulose 7-phosphate + D-Glyceraldehyde 3-phosphate <=> D-Erythrose 4-phosphate + D-Fructose 6-phosphate (R08575, EC 2.2.1.2). Catalysed by transaldolase: tal (BN43_30559).
8) D-Erythrose 4-phosphate + D-Xylulose 5-phosphate <=> D-Fructose 6-phosphate + D-Glyceraldehyde 3-phosphate. D-Fructose 6-phosphate + D-Glyceraldehyde 3-phosphate <=> D-Erythrose 4-phosphate + D-Xylulose 5-phosphate (R01067, EC 2.2.1.1). Catalysed by transketolase: tkt.
9) D-Fructose 6-phosphate <=> alpha-D-Glucose 6-phosphate. alpha-D-Glucose 6-phosphate <=> D-Fructose 6-phosphate (R13199, EC 5.3.1.9). Catalysed by glucose-6-phosphate isomerase: pgi (BN43_20421).
10) alpha-D-Glucose 6-phosphate <=> beta-D-Glucose 6-phosphate (R02739, EC 5.3.1.9). Catalysed by glucose-6-phosphate isomerase: pgi.

Valine/isoleucine biosynthesis, pyruvate => valine / 2-oxobutanoate => isoleucine (module M00019, complete in this genome):
1) Pyruvate <=> (S)-2-Acetolactate. (S)-2-Acetolactate + CO2 <=> 2 Pyruvate (R00226, EC 2.2.1.6). Catalysed by acetolactate synthase I/II/III large subunit: ilvB (BN43_40716), BN43_70137, ilvX (BN43_90003); acetolactate synthase I/III small subunit: ilvH (BN43_40715).
2) (S)-2-Acetolactate <=> 3-Hydroxy-3-methyl-2-oxobutanoic acid (R05071, EC 1.1.1.86). Catalysed by ketol-acid reductoisomerase: ilvC (BN43_40714).
3) 3-Hydroxy-3-methyl-2-oxobutanoic acid => (R)-2,3-Dihydroxy-3-methylbutanoate. (R)-2,3-Dihydroxy-3-methylbutanoate + NADP+ <=> 3-Hydroxy-3-methyl-2-oxobutanoic acid + NADPH + H+ (R04440, EC 1.1.1.86). Catalysed by ketol-acid reductoisomerase: ilvC.
* Alternative to steps 2-3: (S)-2-Acetolactate => (R)-2,3-Dihydroxy-3-methylbutanoate. (R)-2,3-Dihydroxy-3-methylbutanoate + NADP+ <=> (S)-2-Acetolactate + NADPH + H+ (R04439, EC 1.1.1.86). Catalysed by ketol-acid reductoisomerase: ilvC.
4) (R)-2,3-Dihydroxy-3-methylbutanoate <=> 3-Methyl-2-oxobutanoic acid. (R)-2,3-Dihydroxy-3-methylbutanoate <=> 3-Methyl-2-oxobutanoic acid + H2O (R04441, EC 4.2.1.9). Catalysed by dihydroxy-acid dehydratase: ilvD (BN43_10215).
5) 3-Methyl-2-oxobutanoic acid <=> L-Valine. L-Valine + 2-Oxoglutarate <=> 3-Methyl-2-oxobutanoic acid + L-Glutamate (R01214, EC 2.6.1.42). Catalysed by branched-chain amino acid aminotransferase: ilvE (BN43_31444).
6) New starting compound: 2-Oxobutanoate <=> (S)-2-Aceto-2-hydroxybutanoate. Pyruvate + 2-Oxobutanoate <=> (S)-2-Aceto-2-hydroxybutanoate + CO2 (R08648, EC 2.2.1.6). Catalysed by acetolactate synthase I/II/III large subunit: ilvB, BN43_70137, ilvX; acetolactate synthase I/III small subunit: ilvH.
7) (S)-2-Aceto-2-hydroxybutanoate <=> (R)-3-Hydroxy-3-methyl-2-oxopentanoate (R05069, EC 1.1.1.86). Catalysed by ketol-acid reductoisomerase: ilvC.
8) (R)-3-Hydroxy-3-methyl-2-oxopentanoate => (R)-2,3-Dihydroxy-3-methylpentanoate. (R)-2,3-Dihydroxy-3-methylpentanoate + NADP+ <=> (R)-3-Hydroxy-3-methyl-2-oxopentanoate + NADPH + H+ (R05068, EC 1.1.1.86). Catalysed by ketol-acid reductoisomerase: ilvC.
9) (R)-2,3-Dihydroxy-3-methylpentanoate <=> (S)-3-Methyl-2-oxopentanoic acid. (R)-2,3-Dihydroxy-3-methylpentanoate <=> (S)-3-Methyl-2-oxopentanoic acid + H2O (R05070, EC 4.2.1.9). Catalysed by dihydroxy-acid dehydratase: ilvD.
10) (S)-3-Methyl-2-oxopentanoic acid <=> L-Isoleucine. L-Isoleucine + 2-Oxoglutarate <=> (S)-3-Methyl-2-oxopentanoic acid + L-Glutamate (R02199, EC 2.6.1.42). Catalysed by branched-chain amino acid aminotransferase: ilvE.

Glycolysis (Embden-Meyerhof pathway), glucose => pyruvate (module M00001, complete in this genome):
1) alpha-D-Glucose <=> alpha-D-Glucose 6-phosphate. ATP + alpha-D-Glucose <=> ADP + alpha-D-Glucose 6-phosphate (R01786, EC 2.7.1.2). Catalysed by glucokinase: BN43_20074. Alternatively: Polyphosphate + alpha-D-Glucose <=> Polyphosphate + alpha-D-Glucose 6-phosphate (R02189, EC 2.7.1.63). Catalysed by polyphosphate glucokinase: ppgK (BN43_40376).
2) alpha-D-Glucose 6-phosphate <=> D-Fructose 6-phosphate. Reaction R13199 (pgi), as in step 9 of module M00004.
3) D-Fructose 6-phosphate <=> D-Fructose 1,6-bisphosphate. ATP + D-Fructose 6-phosphate <=> ADP + D-Fructose 1,6-bisphosphate (R00756, EC 2.7.1.11). Catalysed by 6-phosphofructokinase 2: pfkB (BN43_31214); ATP-dependent phosphofructokinase / diphosphate-dependent phosphofructokinase: pfkA (BN43_40724).
4) D-Fructose 1,6-bisphosphate <=> Glycerone phosphate + D-Glyceraldehyde 3-phosphate (R01068, EC 4.1.2.13). Catalysed by fructose-bisphosphate aldolase, class II: fba (BN43_10396).
5) Glycerone phosphate <=> D-Glyceraldehyde 3-phosphate. D-Glyceraldehyde 3-phosphate <=> Glycerone phosphate (R01015, EC 5.3.1.1). Catalysed by triosephosphate isomerase (TIM): tpi (BN43_30545).
6) D-Glyceraldehyde 3-phosphate <=> 3-Phospho-D-glyceroyl phosphate. D-Glyceraldehyde 3-phosphate + Orthophosphate + NAD+ <=> 3-Phospho-D-glyceroyl phosphate + NADH + H+ (R01061, EC 1.2.1.12). Catalysed by glyceraldehyde 3-phosphate dehydrogenase (phosphorylating): gap (BN43_30543).
7) 3-Phospho-D-glyceroyl phosphate <=> 3-Phospho-D-glycerate. ATP + 3-Phospho-D-glycerate <=> ADP + 3-Phospho-D-glyceroyl phosphate (R01512, EC 2.7.2.3). Catalysed by phosphoglycerate kinase: pgk (BN43_30544).
8) 3-Phospho-D-glycerate <=> 2-Phospho-D-glycerate. 2-Phospho-D-glycerate <=> 3-Phospho-D-glycerate (R01518, EC 5.4.2.11). Catalysed by 2,3-bisphosphoglycerate-dependent phosphoglycerate mutase: gpm (BN43_10531).
9) 2-Phospho-D-glycerate <=> Phosphoenolpyruvate. 2-Phospho-D-glycerate <=> Phosphoenolpyruvate + H2O (R00658, EC 4.2.1.11). Catalysed by enolase 1/2/3: eno (BN43_30051).
10) Phosphoenolpyruvate <=> Pyruvate. ATP + Pyruvate <=> ADP + Phosphoenolpyruvate (R00200, EC 2.7.1.40). Catalysed by pyruvate kinase: pykA (BN43_30733).

Histidine biosynthesis, PRPP => histidine (module M00026, complete in this genome):
1) 5-Phospho-alpha-D-ribose 1-diphosphate <=> 1-(5-Phospho-D-ribosyl)-ATP. 1-(5-Phospho-D-ribosyl)-ATP + Diphosphate <=> ATP + 5-Phospho-alpha-D-ribose 1-diphosphate (R01071, EC 2.4.2.17). Catalysed by ATP phosphoribosyltransferase: hisG (BN43_31337).
2) 1-(5-Phospho-D-ribosyl)-ATP <=> Phosphoribosyl-AMP. 1-(5-Phospho-D-ribosyl)-ATP + H2O <=> Phosphoribosyl-AMP + Diphosphate (R04035, EC 3.6.1.31). Catalysed by phosphoribosyl-ATP pyrophosphohydrolase: hisE (BN43_31338).
3) Phosphoribosyl-AMP <=> 5-(5-Phospho-D-ribosylaminoformimino)-1-(5-phosphoribosyl)-imidazole-4-carboxamide. Phosphoribosyl-AMP + H2O <=> 5-(5-Phospho-D-ribosylaminoformimino)-1-(5-phosphoribosyl)-imidazole-4-carboxamide (R04037, EC 3.5.4.19). Catalysed by phosphoribosyl-AMP cyclohydrolase: hisI (BN43_30721).
4) 5-(5-Phospho-D-ribosylaminoformimino)-1-(5-phosphoribosyl)-imidazole-4-carboxamide <=> N-(5'-Phospho-D-1'-ribulosylformimino)-5-amino-1-(5''-phospho-D-ribosyl)-4-imidazolecarboxamide (R04640, EC 5.3.1.16). Catalysed by phosphoribosyl isomerase A: hisA (BN43_30718).
5) N-(5'-Phospho-D-1'-ribulosylformimino)-5-amino-1-(5''-phospho-D-ribosyl)-4-imidazolecarboxamide <=> D-erythro-1-(Imidazol-4-yl)glycerol 3-phosphate. N-(5'-Phospho-D-1'-ribulosylformimino)-5-amino-1-(5''-phospho-D-ribosyl)-4-imidazolecarboxamide + L-Glutamine <=> D-erythro-1-(Imidazol-4-yl)glycerol 3-phosphate + 1-(5'-Phosphoribosyl)-5-amino-4-imidazolecarboxamide + L-Glutamate (R04558, EC 4.3.2.10). Catalysed by imidazole glycerol-phosphate synthase subunit HisF: hisF (BN43_30720); imidazole glycerol-phosphate synthase subunit HisH: hisH (BN43_30717).
6) D-erythro-1-(Imidazol-4-yl)glycerol 3-phosphate <=> 3-(Imidazol-4-yl)-2-oxopropyl phosphate. D-erythro-1-(Imidazol-4-yl)glycerol 3-phosphate <=> 3-(Imidazol-4-yl)-2-oxopropyl phosphate + H2O (R03457, EC 4.2.1.19). Catalysed by imidazoleglycerol-phosphate dehydratase: hisB (BN43_30716).
7) 3-(Imidazol-4-yl)-2-oxopropyl phosphate <=> L-Histidinol phosphate. L-Histidinol phosphate + 2-Oxoglutarate <=> 3-(Imidazol-4-yl)-2-oxopropyl phosphate + L-Glutamate (R03243, EC 2.6.1.9). Catalysed by histidinol-phosphate aminotransferase: hisC (BN43_30715), cobC (BN43_31470), pat (BN43_90283).
8) L-Histidinol phosphate <=> L-Histidinol. L-Histidinol phosphate + H2O <=> L-Histidinol + Orthophosphate (R03013, EC 3.1.3.15). Catalysed by histidinol-phosphatase: BN43_60123.
9) L-Histidinol <=> L-Histidinal. L-Histidinol + NAD+ <=> L-Histidinal + NADH + H+ (R03012, EC 1.1.1.23). Catalysed by histidinol dehydrogenase: hisD (BN43_30714).
10) L-Histidinal <=> L-Histidine. L-Histidinal + H2O + NAD+ <=> L-Histidine + NADH + H+ (R01163, EC 1.1.1.23). Catalysed by histidinol dehydrogenase: hisD.

Lysine biosynthesis, succinyl-DAP pathway, aspartate => lysine (module M00016, complete in this genome):
1) L-Aspartate <=> 4-Phospho-L-aspartate. ATP + L-Aspartate <=> ADP + 4-Phospho-L-aspartate (R00480, EC 2.7.2.4). Catalysed by aspartate kinase: ask (BN43_90217).
2) 4-Phospho-L-aspartate <=> L-Aspartate 4-semialdehyde. L-Aspartate 4-semialdehyde + Orthophosphate + NADP+ <=> 4-Phospho-L-aspartate + NADPH + H+ (R02291, EC 1.2.1.11). Catalysed by aspartate-semialdehyde dehydrogenase: asd (BN43_90216).
3) L-Aspartate 4-semialdehyde <=> (2S,4S)-4-Hydroxy-2,3,4,5-tetrahydrodipicolinate. L-Aspartate 4-semialdehyde + Pyruvate <=> (2S,4S)-4-Hydroxy-2,3,4,5-tetrahydrodipicolinate + H2O (R10147, EC 4.3.3.7). Catalysed by 4-hydroxy-tetrahydrodipicolinate synthase: dapA (BN43_40437).
4) (2S,4S)-4-Hydroxy-2,3,4,5-tetrahydrodipicolinate <=> 2,3,4,5-Tetrahydrodipicolinate. 2,3,4,5-Tetrahydrodipicolinate + NAD+ + H2O <=> (2S,4S)-4-Hydroxy-2,3,4,5-tetrahydrodipicolinate + NADH + H+ (R04198, EC 1.17.1.8). Catalysed by 4-hydroxy-tetrahydrodipicolinate reductase: dapB (BN43_40460). Alternatively: 2,3,4,5-Tetrahydrodipicolinate + NADP+ + H2O <=> (2S,4S)-4-Hydroxy-2,3,4,5-tetrahydrodipicolinate + NADPH + H+ (R04199, EC 1.17.1.8). Catalysed by 4-hydroxy-tetrahydrodipicolinate reductase: dapB.
5) 2,3,4,5-Tetrahydrodipicolinate <=> N-Succinyl-2-L-amino-6-oxoheptanedioate. Succinyl-CoA + 2,3,4,5-Tetrahydrodipicolinate + H2O <=> CoA + N-Succinyl-2-L-amino-6-oxoheptanedioate (R04365, EC 2.3.1.117). Catalysed by 2,3,4,5-tetrahydropyridine-2,6-dicarboxylate N-succinyltransferase: BN43_30270.
6) N-Succinyl-2-L-amino-6-oxoheptanedioate <=> N-Succinyl-LL-2,6-diaminoheptanedioate. N-Succinyl-LL-2,6-diaminoheptanedioate + 2-Oxoglutarate <=> N-Succinyl-2-L-amino-6-oxoheptanedioate + L-Glutamate (R04475, EC 2.6.1.17). Catalysed by acetylornithine/N-succinyldiaminopimelate aminotransferase: argD (BN43_30774); N-succinyldiaminopimelate aminotransferase: BN43_20309.
7) N-Succinyl-LL-2,6-diaminoheptanedioate <=> LL-2,6-Diaminoheptanedioate. N-Succinyl-LL-2,6-diaminoheptanedioate + H2O <=> Succinate + LL-2,6-Diaminoheptanedioate (R02734, EC 3.5.1.18). Catalysed by succinyl-diaminopimelate desuccinylase: dapE (BN43_30271).
8) LL-2,6-Diaminoheptanedioate <=> meso-2,6-Diaminoheptanedioate (R02735, EC 5.1.1.7). Catalysed by diaminopimelate epimerase: dapF (BN43_40406).
9) meso-2,6-Diaminoheptanedioate <=> L-Lysine. meso-2,6-Diaminoheptanedioate <=> L-Lysine + CO2 (R00451, EC 4.1.1.20). Catalysed by diaminopimelate decarboxylase: lysA (BN43_30381).

Methionine biosynthesis, aspartate => homoserine => methionine (module M00017, complete in this genome):
1) L-Aspartate <=> 4-Phospho-L-aspartate. Reaction R00480 (ask), as in step 1 of module M00016.
2) 4-Phospho-L-aspartate <=> L-Aspartate 4-semialdehyde. Reaction R02291 (asd), as in step 2 of module M00016.
3) L-Aspartate 4-semialdehyde <=> L-Homoserine. L-Homoserine + NAD+ <=> L-Aspartate 4-semialdehyde + NADH + H+ (R01773, EC 1.1.1.3). Catalysed by homoserine dehydrogenase: thrA (BN43_30382). Alternatively: L-Homoserine + NADP+ <=> L-Aspartate 4-semialdehyde + NADPH + H+ (R01775, EC 1.1.1.3). Catalysed by homoserine dehydrogenase: thrA.
4) L-Homoserine <=> O-Succinyl-L-homoserine. Succinyl-CoA + L-Homoserine <=> CoA + O-Succinyl-L-homoserine (R01777, EC 2.3.1.46). Catalysed by homoserine O-acetyltransferase/O-succinyltransferase: metX (BN43_60364).
5) O-Succinyl-L-homoserine <=> L-Cystathionine. O-Succinyl-L-homoserine + L-Cysteine <=> L-Cystathionine + Succinate (R03260, EC 2.5.1.48). Catalysed by cystathionine gamma-synthase: metB (BN43_30133).
6) From the product of step 3: L-Homoserine <=> O-Phospho-L-homoserine. ATP + L-Homoserine <=> ADP + O-Phospho-L-homoserine (R01771, EC 2.7.1.39). Catalysed by homoserine kinase: thrB (BN43_30384).
7) O-Phospho-L-homoserine <=> L-Cystathionine. Reaction R13363. No gene is listed for this step.
8) L-Cystathionine <=> L-Homocysteine. L-Cystathionine + H2O <=> L-Homocysteine + Ammonia + Pyruvate (R01286, EC 4.4.1.13). Catalysed by cysteine-S-conjugate beta-lyase: BN43_10088, BN43_31541.
9) L-Homocysteine <=> L-Methionine. 5-Methyltetrahydrofolate + L-Homocysteine <=> Tetrahydrofolate + L-Methionine (R00946, EC 2.1.1.13). Catalysed by 5-methyltetrahydrofolate--homocysteine methyltransferase: metH (BN43_31340). Alternatively: 5-Methyltetrahydropteroyltri-L-glutamate + L-Homocysteine <=> Tetrahydropteroyltri-L-glutamate + L-Methionine (R04405, EC 2.1.1.14). Catalysed by 5-methyltetrahydropteroyltriglutamate--homocysteine methyltransferase: metE (BN43_30195).

Cobalamin biosynthesis, cobyrinate a,c-diamide => cobalamin (module M00122, complete in this genome):
1) Cob(II)yrinate a,c diamide <=> Adenosyl cobyrinate a,c diamide. 2 ATP + 2 Cob(II)yrinate a,c diamide + [Reduced NADPH---hemoprotein reductase] <=> 2 Triphosphate + 2 Adenosyl cobyrinate a,c diamide + [Oxidized NADPH---hemoprotein reductase] (R12184, EC 2.5.1.17). Catalysed by cob(I)alamin adenosyltransferase: BN43_30401; cob(I)alamin adenosyltransferase: cobO (BN43_40539).
2) Adenosyl cobyrinate a,c diamide <=> Adenosyl cobyrinate hexaamide. Adenosyl cobyrinate a,c diamide + 4 L-Glutamine + 4 ATP + 4 H2O <=> Adenosyl cobyrinate hexaamide + 4 L-Glutamate + 4 Orthophosphate + 4 ADP (R05225, EC 6.3.5.10). Catalysed by adenosylcobyric acid synthase: cobQ (BN43_10289).
3) Adenosyl cobyrinate hexaamide <=> Adenosyl cobinamide. ATP + Adenosyl cobyrinate hexaamide + (R)-1-Aminopropan-2-ol <=> ADP + Orthophosphate + Adenosyl cobinamide (R07302, EC 6.3.1.10). Catalysed by adenosylcobinamide-phosphate synthase: cobD (BN43_31477).
4) Adenosyl cobinamide <=> Adenosyl cobinamide phosphate. Adenosyl cobinamide + ATP <=> Adenosyl cobinamide phosphate + ADP (R05221, EC 2.7.1.156). Catalysed by adenosylcobinamide kinase / adenosylcobinamide-phosphate guanylyltransferase: cobU (BN43_10288). Alternatively: Adenosyl cobinamide + GTP <=> Adenosyl cobinamide phosphate + GDP (R06558, EC 2.7.1.156). Catalysed by adenosylcobinamide kinase / adenosylcobinamide-phosphate guanylyltransferase: cobU.
* Alternative to steps 3-4: Adenosyl cobyrinate hexaamide <=> Adenosyl cobinamide phosphate. Adenosyl cobyrinate hexaamide + D-1-Aminopropan-2-ol O-phosphate + ATP <=> Adenosyl cobinamide phosphate + ADP + Orthophosphate (R06529, EC 6.3.1.10). Catalysed by adenosylcobinamide-phosphate synthase: cobD.
5) Adenosyl cobinamide phosphate <=> Adenosine-GDP-cobinamide. Adenosyl cobinamide phosphate + GTP <=> Adenosine-GDP-cobinamide + Diphosphate (R05222, EC 2.7.7.62). Catalysed by adenosylcobinamide kinase / adenosylcobinamide-phosphate guanylyltransferase: cobU.
6) New starting compound: Dimethylbenzimidazole <=> N1-(5-Phospho-alpha-D-ribosyl)-5,6-dimethylbenzimidazole. Nicotinate D-ribonucleotide + Dimethylbenzimidazole <=> Nicotinate + N1-(5-Phospho-alpha-D-ribosyl)-5,6-dimethylbenzimidazole + H+ (R04148, EC 2.4.2.21). Catalysed by nicotinate-nucleotide--dimethylbenzimidazole phosphoribosyltransferase: cobT (BN43_31441).
7) N1-(5-Phospho-alpha-D-ribosyl)-5,6-dimethylbenzimidazole <=> alpha-Ribazole. N1-(5-Phospho-alpha-D-ribosyl)-5,6-dimethylbenzimidazole + H2O <=> alpha-Ribazole + Orthophosphate (R04594, EC 3.1.3.73). Catalysed by ribonuclease H / adenosylcobalamin/alpha-ribazole phosphatase: BN43_31467.
8) Adenosine-GDP-cobinamide + alpha-Ribazole <=> Cobamide coenzyme. Cobamide coenzyme + GMP <=> Adenosine-GDP-cobinamide + alpha-Ribazole (R05223, EC 2.7.8.26). Catalysed by adenosylcobinamide-GDP ribazoletransferase: cobS (BN43_31442).

Gluconeogenesis, oxaloacetate => fructose-6P (module M00003, complete in this genome):
1) Oxaloacetate <=> Phosphoenolpyruvate. GTP + Oxaloacetate <=> GDP + Phosphoenolpyruvate + CO2 (R00431, EC 4.1.1.32). Catalysed by phosphoenolpyruvate carboxykinase (GTP): BN43_10239. Alternatively: ITP + Oxaloacetate <=> IDP + Phosphoenolpyruvate + CO2 (R00726, EC 4.1.1.32). Catalysed by phosphoenolpyruvate carboxykinase (GTP): BN43_10239.
2) Phosphoenolpyruvate <=> 2-Phospho-D-glycerate. Reaction R00658 (eno), as in step 9 of module M00001.
3) 2-Phospho-D-glycerate <=> 3-Phospho-D-glycerate. Reaction R01518 (gpm), as in step 8 of module M00001.
4) 3-Phospho-D-glycerate <=> 3-Phospho-D-glyceroyl phosphate. Reaction R01512 (pgk), as in step 7 of module M00001.
5) 3-Phospho-D-glyceroyl phosphate <=> D-Glyceraldehyde 3-phosphate. Reaction R01061 (gap), as in step 6 of module M00001.
6) D-Glyceraldehyde 3-phosphate <=> Glycerone phosphate. Reaction R01015 (tpi), as in step 5 of module M00001.
7) Glycerone phosphate + D-Glyceraldehyde 3-phosphate <=> D-Fructose 1,6-bisphosphate. Reaction R01068 (fba), as in step 4 of module M00001.
8) D-Fructose 1,6-bisphosphate <=> D-Fructose 6-phosphate. D-Fructose 1,6-bisphosphate + H2O <=> D-Fructose 6-phosphate + Orthophosphate (R00762, EC 3.1.3.11). Catalysed by fructose-1,6-bisphosphatase II: BN43_30155; fructose-bisphosphatase: gpm (BN43_60219).

C5 isoprenoid biosynthesis, non-mevalonate pathway (module M00096, complete in this genome):
1) D-Glyceraldehyde 3-phosphate + Pyruvate <=> 1-Deoxy-D-xylulose 5-phosphate. Pyruvate + D-Glyceraldehyde 3-phosphate <=> 1-Deoxy-D-xylulose 5-phosphate + CO2 (R05636, EC 2.2.1.7). Catalysed by 1-deoxy-D-xylulose-5-phosphate synthase: dxs (BN43_40354), dxs (BN43_70035).
2) 1-Deoxy-D-xylulose 5-phosphate <=> 2-C-Methyl-D-erythritol 4-phosphate. 2-C-Methyl-D-erythritol 4-phosphate + NADP+ <=> 1-Deoxy-D-xylulose 5-phosphate + NADPH + H+ (R05688, EC 1.1.1.267). Catalysed by 1-deoxy-D-xylulose-5-phosphate reductoisomerase: dxr (BN43_40569).
3) 2-C-Methyl-D-erythritol 4-phosphate <=> 4-(Cytidine 5'-diphospho)-2-C-methyl-D-erythritol. 2-C-Methyl-D-erythritol 4-phosphate + CTP <=> 4-(Cytidine 5'-diphospho)-2-C-methyl-D-erythritol + Diphosphate (R05633, EC 2.7.7.60). Catalysed by 2-C-methyl-D-erythritol 4-phosphate cytidylyltransferase: ispD (BN43_90084).
4) 4-(Cytidine 5'-diphospho)-2-C-methyl-D-erythritol <=> 2-Phospho-4-(cytidine 5'-diphospho)-2-C-methyl-D-erythritol. 4-(Cytidine 5'-diphospho)-2-C-methyl-D-erythritol + ATP <=> 2-Phospho-4-(cytidine 5'-diphospho)-2-C-methyl-D-erythritol + ADP (R05634, EC 2.7.1.148). Catalysed by 4-diphosphocytidyl-2-C-methyl-D-erythritol kinase: ispE (BN43_30037).
5) 2-Phospho-4-(cytidine 5'-diphospho)-2-C-methyl-D-erythritol <=> 2-C-Methyl-D-erythritol 2,4-cyclodiphosphate. 2-Phospho-4-(cytidine 5'-diphospho)-2-C-methyl-D-erythritol <=> 2-C-Methyl-D-erythritol 2,4-cyclodiphosphate + CMP (R05637, EC 4.6.1.12). Catalysed by 2-C-methyl-D-erythritol 2,4-cyclodiphosphate synthase: ispF (BN43_90083).
6) 2-C-Methyl-D-erythritol 2,4-cyclodiphosphate <=> 1-Hydroxy-2-methyl-2-butenyl 4-diphosphate. 2-C-Methyl-D-erythritol 2,4-cyclodiphosphate + 2 Reduced ferredoxin <=> 1-Hydroxy-2-methyl-2-butenyl 4-diphosphate + H2O + 2 Oxidized ferredoxin (R08689, EC 1.17.7.1). Catalysed by (E)-4-hydroxy-3-methylbut-2-enyl-diphosphate synthase: gcpE (BN43_40567). Alternatively: 1-Hydroxy-2-methyl-2-butenyl 4-diphosphate + H2O + Oxidized flavodoxin <=> 2-C-Methyl-D-erythritol 2,4-cyclodiphosphate + Reduced flavodoxin (R10859, EC 1.17.7.3). Catalysed by (E)-4-hydroxy-3-methylbut-2-enyl-diphosphate synthase: gcpE.
7) 1-Hydroxy-2-methyl-2-butenyl 4-diphosphate <=> Isopentenyl diphosphate. 1-Hydroxy-2-methyl-2-butenyl 4-diphosphate + 2 Reduced ferredoxin + 2 H+ <=> Isopentenyl diphosphate + 2 Oxidized ferredoxin + H2O (R05884, EC 1.17.7.4). Catalysed by 4-hydroxy-3-methylbut-2-en-1-yl diphosphate reductase: lytB (BN43_30167), lytB (BN43_70036).
8) Isopentenyl diphosphate <=> Dimethylallyl diphosphate (R01123, EC 5.3.3.2). Catalysed by isopentenyl-diphosphate Delta-isomerase: idi (BN43_30873).

Heme biosynthesis, bacteria, glutamyl-tRNA => coproporphyrin III => heme (module M00926, complete in this genome):
1) L-Glutamyl-tRNA(Glu) <=> (S)-4-Amino-5-oxopentanoate. L-Glutamyl-tRNA(Glu) + NADPH + H+ <=> (S)-4-Amino-5-oxopentanoate + tRNA(Glu) + NADP+ (R04109, EC 1.2.1.70). Catalysed by glutamyl-tRNA reductase: hemA (BN43_10554).
2) (S)-4-Amino-5-oxopentanoate <=> 5-Aminolevulinate. 5-Aminolevulinate <=> (S)-4-Amino-5-oxopentanoate (R02272, EC 5.4.3.8). Catalysed by glutamate-1-semialdehyde 2,1-aminomutase: hemL (BN43_10573).
3) 5-Aminolevulinate <=> Porphobilinogen. 2 5-Aminolevulinate <=> Porphobilinogen + 2 H2O (R00036, EC 4.2.1.24). Catalysed by porphobilinogen synthase: hemB (BN43_10557).
4) Porphobilinogen <=> Hydroxymethylbilane. 4 Porphobilinogen + H2O <=> Hydroxymethylbilane + 4 Ammonia (R00084, EC 2.5.1.61). Catalysed by hydroxymethylbilane synthase: hemC (BN43_10555).
5) Hydroxymethylbilane <=> Uroporphyrinogen III. Hydroxymethylbilane <=> Uroporphyrinogen III + H2O (R03165, EC 4.2.1.75). Catalysed by uroporphyrinogen-III synthase: BN43_10294; uroporphyrinogen III methyltransferase / synthase: hemD (BN43_10556).
6) Uroporphyrinogen III <=> Coproporphyrinogen III. Uroporphyrinogen III <=> Coproporphyrinogen III + 4 CO2 (R03197, EC 4.1.1.37). Catalysed by uroporphyrinogen decarboxylase: hemE (BN43_40350).
7) Coproporphyrinogen III <=> Coproporphyrin III. Coproporphyrinogen III + 3 Oxygen <=> Coproporphyrin III + 3 Hydrogen peroxide (R04178, EC 1.3.3.15). Catalysed by protoporphyrinogen/coproporphyrinogen III oxidase: hemY (BN43_40349).
8) Coproporphyrin III <=> Fe-coproporphyrin III. Fe-coproporphyrin III + 2 H+ <=> Coproporphyrin III + Fe2+ (R11329, EC 4.99.1.9). Catalysed by protoporphyrin/coproporphyrin ferrochelatase: hemZ (BN43_30598).
9) Fe-coproporphyrin III <=> Heme. Fe-coproporphyrin III + 2 Hydrogen peroxide <=> Heme + 2 CO2 + 4 H2O (R11522, EC 1.3.98.5). Catalysed by hydrogen peroxide-dependent heme synthase: BN43_40348.

Deoxyribonucleotide biosynthesis, ADP/GDP/CDP/UDP => dATP/dGTP/dCTP/dUTP (module M00053, complete in this genome):
1) ADP <=> dADP. dADP + Thioredoxin disulfide + H2O <=> Thioredoxin + ADP (R02017, EC 1.17.4.1). Catalysed by ribonucleoside-diphosphate reductase alpha chain: nrdZ (BN43_10622), nrdE (BN43_60034); ribonucleoside-diphosphate reductase beta chain: nrdB (BN43_10262), nrdF (BN43_31144), nrdF (BN43_60031).
2) dADP <=> dATP. ATP + dADP <=> ADP + dATP (R01137, EC 2.7.4.6). Catalysed by nucleoside-diphosphate kinase: ndkA (BN43_40105).
3) New starting compound: GDP <=> dGDP. dGDP + Thioredoxin disulfide + H2O <=> GDP + Thioredoxin (R02019, EC 1.17.4.1). Catalysed by ribonucleoside-diphosphate reductase alpha chain: nrdZ, nrdE; ribonucleoside-diphosphate reductase beta chain: nrdB, nrdF.
4) dGDP <=> dGTP. ATP + dGDP <=> ADP + dGTP (R01857, EC 2.7.4.6). Catalysed by nucleoside-diphosphate kinase: ndkA.
5) New starting compound: CDP <=> dCDP. dCDP + Thioredoxin disulfide + H2O <=> Thioredoxin + CDP (R02024, EC 1.17.4.1). Catalysed by ribonucleoside-diphosphate reductase alpha chain: nrdZ, nrdE; ribonucleoside-diphosphate reductase beta chain: nrdB, nrdF.
6) dCDP <=> dCTP. ATP + dCDP <=> ADP + dCTP (R02326, EC 2.7.4.6). Catalysed by nucleoside-diphosphate kinase: ndkA.
7) New starting compound: UDP <=> dUDP. dUDP + Thioredoxin disulfide + H2O <=> Thioredoxin + UDP (R02018, EC 1.17.4.1). Catalysed by ribonucleoside-diphosphate reductase alpha chain: nrdZ, nrdE; ribonucleoside-diphosphate reductase beta chain: nrdB, nrdF.
8) dUDP <=> dUTP. ATP + dUDP <=> ADP + dUTP (R02331, EC 2.7.4.6). Catalysed by nucleoside-diphosphate kinase: ndkA.

Siroheme biosynthesis, glutamyl-tRNA => siroheme (module M00846, complete in this genome):
1) L-Glutamyl-tRNA(Glu) <=> (S)-4-Amino-5-oxopentanoate. Reaction R04109 (hemA), as in step 1 of module M00926.
2) (S)-4-Amino-5-oxopentanoate <=> 5-Aminolevulinate. Reaction R02272 (hemL), as in step 2 of module M00926.
3) 5-Aminolevulinate <=> Porphobilinogen. Reaction R00036 (hemB), as in step 3 of module M00926.
4) Porphobilinogen <=> Hydroxymethylbilane. Reaction R00084 (hemC), as in step 4 of module M00926.
5) Hydroxymethylbilane <=> Uroporphyrinogen III. Reaction R03165 (BN43_10294, hemD), as in step 5 of module M00926.
6) Uroporphyrinogen III <=> Precorrin 2. 2 S-Adenosyl-L-methionine + Uroporphyrinogen III <=> 2 S-Adenosyl-L-homocysteine + Precorrin 2 (R03194, EC 2.1.1.107). Catalysed by uroporphyrin-III C-methyltransferase / precorrin-2 dehydrogenase / sirohydrochlorin ferrochelatase: cysG (BN43_40537); uroporphyrinogen III methyltransferase / synthase: hemD.
7) Precorrin 2 <=> Sirohydrochlorin. Precorrin 2 + NAD+ <=> Sirohydrochlorin + NADH + H+ (R03947, EC 1.3.1.76). Catalysed by uroporphyrin-III C-methyltransferase / precorrin-2 dehydrogenase / sirohydrochlorin ferrochelatase: cysG.
8) Sirohydrochlorin <=> Siroheme. Siroheme + 2 H+ <=> Fe2+ + Sirohydrochlorin (R02864, EC 4.99.1.4). Catalysed by uroporphyrin-III C-methyltransferase / precorrin-2 dehydrogenase / sirohydrochlorin ferrochelatase: cysG.

Methylcitrate cycle (module M00982, complete in this genome):
1) Oxaloacetate + Propanoyl-CoA <=> 2-Methylcitrate. 2-Methylcitrate + CoA <=> Propanoyl-CoA + Oxaloacetate + H2O (R00931, EC 2.3.3.5). Catalysed by 2-methylcitrate synthase: gltA.
2) 2-Methylcitrate <=> 2-Methyl-trans-aconitate. Reaction R11263. No gene is listed for this step.
3) 2-Methyl-trans-aconitate <=> (Z)-But-2-ene-1,2,3-tricarboxylate. Reaction R11264. No gene is listed for this step.
* Alternative to steps 2-3: 2-Methylcitrate <=> (Z)-But-2-ene-1,2,3-tricarboxylate. 2-Methylcitrate <=> (Z)-But-2-ene-1,2,3-tricarboxylate + H2O (R04424, EC 4.2.1.79). Catalysed by 2-methylcitrate dehydratase: BN43_30192.
4) (Z)-But-2-ene-1,2,3-tricarboxylate <=> (2S,3R)-3-Hydroxybutane-1,2,3-tricarboxylate. (2S,3R)-3-Hydroxybutane-1,2,3-tricarboxylate <=> (Z)-But-2-ene-1,2,3-tricarboxylate + H2O (R04425, EC 4.2.1.99). Catalysed by aconitate hydratase A / 2-methylisocitrate dehydratase: acnA.
5) (2S,3R)-3-Hydroxybutane-1,2,3-tricarboxylate <=> Succinate. (2S,3R)-3-Hydroxybutane-1,2,3-tricarboxylate <=> Pyruvate + Succinate (R00409, EC 4.1.3.30). Catalysed by isocitrate/methylisocitrate lyase: icl (BN43_10506), BN43_31065.
6) Succinate <=> Fumarate. Reaction R02164 (BN43_10280, sdhA, BN43_10279, sdhB, sdhC, sdhD, frdA, frdB, frdC, frdD), as in step 8 of module M00009.
7) Fumarate <=> (S)-Malate. Reaction R01082 (fum), as in step 9 of module M00009.
8) (S)-Malate <=> Oxaloacetate. Reaction R00342 (mdh), as in step 10 of module M00009. Alternatively: Reaction R00361 (mqo), as in step 10 of module M00009.

Pyrimidine deoxyribonucleotide biosynthesis, UDP => dTTP (module M00938, complete in this genome):
1) UDP <=> dUDP. Reaction R02018 (nrdZ, nrdE, nrdB, nrdF), as in step 7 of module M00053.
2) dUDP <=> dUTP. Reaction R02331 (ndkA), as in step 8 of module M00053.
3) dUTP <=> dUMP. dUTP + H2O <=> dUMP + Diphosphate (R02100, EC 3.6.1.23). Catalysed by dUTP diphosphatase: dut (BN43_40370).
